Path2Models BMID000000140615: Glycine, serine and threonine metabolism
Organism: Nitrosospira multiformis (strain ATCC 25196 / NCIMB 11849)
26 reactions and 27 genes.
The model assigns no subsystems; reactions are grouped by the KEGG pathway of their KEGG reaction, so a group may be only a fragment of its pathway. Arrows are two-way because the pipeline did not curate directions.

1. ATP:L-aspartate 4-phosphotransferase, EC 2.7.2.4
   ATP + L-aspartate(1-) <=> 4-phosphonato-L-aspartic acid(2-) + ADP  (intracellular)
   Genes: Nmul_A1941

2. L-Aspartate-4-semialdehyde:NADP+ oxidoreductase (phosphorylating), EC 1.2.1.11
   H(+) + 4-phosphonato-L-aspartic acid(2-) + NADPH <=> L-aspartate 4-semialdehyde + NADP(+) + phosphate  (intracellular)
   Genes: Nmul_A1917

3. L-Homoserine:NAD+ oxidoreductase, EC 1.1.1.3
   H(+) + NADH(2-) + L-aspartate 4-semialdehyde <=> L-homoserine zwitterion + NAD(+)  (intracellular)
   Genes: Nmul_A1551

4. ATP:L-homoserine O-phosphotransferase, EC 2.7.1.39
   H(+) + O-phosphonato-L-homoserine(2-) + ADP <=> ATP + L-homoserine zwitterion  (intracellular)
   Genes: Nmul_A0565

5. L-homoserine:NADP+ oxidoreductase, EC 1.1.1.3
   H(+) + L-aspartate 4-semialdehyde + NADPH <=> L-homoserine zwitterion + NADP(+)  (intracellular)
   Genes: Nmul_A1551

6. D-Glycerate:NADP+ 2-oxidoreductase, EC 1.1.1.79, 1.1.1.81, 1.1.1.92
   H(+) + 3-hydroxypyruvate + NADPH <=> D-glycerate + NADP(+)  (intracellular)
   Genes: Nmul_A2230 or Nmul_A1848

7. D-Glycerate:NAD+ 2-oxidoreductase, EC 1.1.1.26, 1.1.1.29, 1.1.1.79, 1.1.1.81
   H(+) + NADH(2-) + 3-hydroxypyruvate <=> D-glycerate + NAD(+)  (intracellular)
   Genes: Nmul_A1848 or Nmul_A2230

8. 3-Phospho-D-glycerate:NAD+ 2-oxidoreductase, EC 1.1.1.95
   H(+) + NADH(2-) + 3-phospho-hydroxypyruvate <=> 3-phospho-D-glycerate + NAD(+)  (intracellular)
   Genes: Nmul_A0428 or Nmul_A2191

9. 2-Phospho-D-glycerate 2,3-phosphomutase, EC 5.4.2.1, 5.4.2.4
   3-phospho-D-glycerate <=> 2-phospho-D-glycerate  (intracellular)
   Genes: Nmul_A0422 or Nmul_A1121

10. dihydrolipoylprotein:NAD+ oxidoreductase, EC 1.8.1.4
   H(+) + NADH(2-) + lipoylprotein <=> dihydrolipoylprotein + NAD(+)  (intracellular)
   Genes: Nmul_A0515 or Nmul_A0855 or Nmul_A2075

11. S-aminomethyldihydrolipoylprotein:(6S)-tetrahydrofolate aminomethyltransferase (ammonia-forming), EC 2.1.2.10
   NH4(+) + dihydrolipoylprotein + (6R)-5,10-methylenetetrahydrofolate <=> (6S)-5,6,7,8-tetrahydrofolate + S(8)-aminomethyldihydrolipoylprotein  (intracellular)
   Genes: Nmul_A0214 or Nmul_A0004

12. glycine:lipoylprotein oxidoreductase (decarboxylating and acceptor-aminomethylating), EC 1.4.4.2
   CO(2) + S(8)-aminomethyldihydrolipoylprotein <=> glycine + lipoylprotein  (intracellular)
   Genes: Nmul_A0210 or Nmul_A0212

13. L-Serine:glyoxylate aminotransferase, EC 2.6.1.45
   L-serine + glyoxylate <=> glycine + 3-hydroxypyruvate  (intracellular)
   Genes: Nmul_A2538 or Nmul_A0004

14. 5,10-Methylenetetrahydrofolate:glycine hydroxymethyltransferase, EC 2.1.2.1
   (6R)-5,10-methylenetetrahydrofolate + H2O + glycine <=> L-serine + (6S)-5,6,7,8-tetrahydrofolate  (intracellular)
   Genes: Nmul_A0004 or Nmul_A0214

15. L-Serine:pyruvate aminotransferase, EC 2.6.1.51
   pyruvate + L-serine <=> L-alanine zwitterion + 3-hydroxypyruvate  (intracellular)
   Genes: Nmul_A2538

16. O-phospho-L-serine phosphohydrolase, EC 3.1.3.2, 3.1.3.26, 3.1.3.3, 3.1.3.8
   H2O + O-phospho-L-serine <=> L-serine + phosphate  (intracellular)
   Genes: Nmul_A0636

17. L-serine ammonia-lyase, EC 4.2.1.13, 4.3.1.15, 4.3.1.17, 4.3.1.19
   NH4(+) + pyruvate <=> L-serine  (intracellular)
   Genes: Nmul_A0437

18. CDP-diacylglycerol:L-serine 3-phosphatidyltransferase, EC 2.7.8.8
   H(+) + CMP + 3-sn-phosphatidyl-L-serine <=> a CDP-diacylglycerol + L-serine  (intracellular)
   Genes: Nmul_A0470

19. L-serine hydro-lyase [adding 1-C-(indol-3-yl)glycerol 3-phosphate; L-tryptophan and glyceraldehyde-3-phosphate-forming], EC 4.2.1.20
   H2O + D-glyceraldehyde 3-phosphate + L-tryptophan zwitterion <=> L-serine + (1S,2R)-1-C-(indol-3-yl)glycerol 3-phosphate(2-)  (intracellular)
   Genes: Nmul_A1911 or Nmul_A1912

20. Glycine:2-oxoglutarate aminotransferase, EC 2.6.1.4, 2.6.1.44
   2-oxoglutarate + glycine <=> glyoxylate + L-glutamate  (intracellular)
   Genes: Nmul_A2538

21. 3-Phosphoserine:2-oxoglutarate aminotransferase, EC 2.6.1.52
   2-oxoglutarate + O-phospho-L-serine <=> 3-phospho-hydroxypyruvate + L-glutamate  (intracellular)
   Genes: Nmul_A2190

22. Glycine:ferricytochrome-c oxidoreductase (deaminating), EC 1.4.2.1
   H2O + 2 ferricytochrome c + glycine <=> 2 H(+) + NH4(+) + 2 ferrocytochrome c + glyoxylate  (intracellular)
   Genes: Nmul_A2538

23. glycine:oxygen oxidoreductase (deaminating), EC 1.4.3.19, 1.4.3.3
   H2O + glycine + dioxygen <=> NH4(+) + hydrogen peroxide + glyoxylate  (intracellular)
   Genes: Nmul_A2538

24. L-threonine ammonia-lyase (2-oxobutanoate-forming), EC 4.3.1.19
   NH4(+) + 2-oxobutanoate <=> L-threonine zwitterion  (intracellular)
   Genes: Nmul_A0437

25. O-phospho-L-homoserine phosphate-lyase (adding water;L-threonine-forming), EC 4.2.3.1, 4.2.99.2
   O-phosphonato-L-homoserine(2-) + H2O <=> L-threonine zwitterion + phosphate  (intracellular)
   Genes: Nmul_A1550

26. Trimethylaminoacetate:L-homosysteine S-methyltransferase, EC 2.1.1.5
   homocysteine zwitterion + betaine <=> N,N-dimethylglycine zwitterion + L-methionine zwitterion  (intracellular)
   Genes: Nmul_A0045 or Nmul_A2634